ArabidopsisCoreModel (emilpaulitz/PCM): Reactions with no subsystem
Organism: Arabidopsis thaliana
104 reactions and 112 genes.

1. ATP synthase, EC 7.1.2.2
   ADP [mitochondrion] + Orthophosphate [mitochondrion] + 3 H+ [intermembraneSpace] <=> 2 H+ [mitochondrion] + H2O [mitochondrion] + ATP [mitochondrion]
   Genes: atp1 [ATMG01190] and (AT5G08670 or AT5G08690 or AT5G08680) and ATP3 [AT2G33040] and (ATP5 [AT5G13450] or AT5G47030) and AT1G51650 and (AT2G07741 [ATMG00410] or ATMG01170) and (atp4 [ATMG00640] or AT2G07707 [ATMG00480]) and (ATMG01080 or AT2G07671) and ATPQ [AT3G52300]

2. Hydroxypyruvate transporter
   Hydroxypyruvate [peroxisome] <=> Hydroxypyruvate [cytosol]

3. GCEA dehydrogenase, EC 1.1.1.29
   H+ + NADPH + Hydroxypyruvate => NADP+ + Glycerate  (cytosol)
   Genes: AT1G79870

4. Ubiquinol oxidase 1a, EC 1.10.3.11
   2 Ubiquinol + O2 => 2 H2O + 2 Ubiquinone  (mitochondrion)
   Genes: AOX1A [AT3G22370] or AOX1B [AT3G22360] or AOX1C [AT3G27620] or AOX2 [AT5G64210] or AOX1D [AT1G32350]

5. Asp/OAA transporter
   Oxaloacetate [cytosol] + L-Aspartate [chloroplast] <=> Oxaloacetate [chloroplast] + L-Aspartate [cytosol]
   Genes: DiT2.2 [AT5G64280]

6. Glu/Asp translocator
   L-Glutamate [cytosol] + L-Aspartate [mitochondrion] <=> L-Glutamate [mitochondrion] + L-Aspartate [cytosol]

7. Asp transport
   L-Aspartate [mitochondrion] <=> L-Aspartate [cytosol]

8. Asp aminotransferase, EC 2.6.1.1
   Oxaloacetate + L-Alanine <=> Pyruvate + L-Aspartate  (cytosol)
   Genes: ACS12 [AT5G51690] or ACS10 [AT1G62960] or ASP4 [AT1G62800] or ASP2 [AT5G19550] or ASP3 [AT5G11520] or AAT [AT2G22250]

9. Pyr/H translocator
   H+ [cytosol] + Pyruvate [cytosol] <=> H+ [chloroplast] + Pyruvate [chloroplast]

10. Mal/Pyr translocator
   Malate [cytosol] + Pyruvate [chloroplast] <=> Pyruvate [cytosol] + Malate [chloroplast]

11. Dicarboxylate transporter
   Oxaloacetate [cytosol] + Malate [chloroplast] <=> Malate [cytosol] + Oxaloacetate [chloroplast]
   Genes: DiT1 [AT5G12860]

12. KG/Mal translocator
   Malate [cytosol] + 2-Oxoglutarate [mitochondrion] <=> Malate [mitochondrion] + 2-Oxoglutarate [cytosol]

13. Mal dehydrogenase, EC 1.1.1.37
   NAD+ + Malate => Pyruvate + CO2 + NADH  (mitochondrion)
   Genes: NAD-ME1 [AT2G13560]

14. Asp aminotransferase, EC 2.6.1.1
   Oxaloacetate + L-Alanine <=> Pyruvate + L-Aspartate  (mitochondrion)
   Genes: ASP1 [AT2G30970] or ASP5 [AT4G31990]

15. Dicarboxylate transporter
   Oxaloacetate [cytosol] + Malate [mitochondrion] <=> Malate [cytosol] + Oxaloacetate [mitochondrion]
   Genes: AT5G19760

16. Dicarboxylate carrier
   Oxaloacetate [cytosol] + Orthophosphate [mitochondrion] <=> Orthophosphate [cytosol] + Oxaloacetate [mitochondrion]
   Genes: UCP5 [AT2G22500] or DIC2 [AT4G24570] or DIC3 [AT5G09470]

17. Pyr/Na translocator
   Pyruvate [cytosol] + Sodium [cytosol] <=> Pyruvate [chloroplast] + Sodium [chloroplast]
   Genes: BASS2 [AT2G26900]

18. pyruvate:[dihydrolipoyllysine-residue acetyltransferase]-lipoyllysine 2-oxidoreductase (decarboxylating, acceptor-acetylating), EC 1.2.4.1
   H+ + Pyruvate + (R)-N6-lipoyl-L-lysyl-[protein] => CO2 + (R)-N6-(S8-acetyldihydrolipoyl)-L-lysine residue  (chloroplast)
   Genes: PDH-E1 ALPHA [At1g01090] or PDH-E1 BETA [At1g30120] or AT2G34590 [At2g34590]

19. 2-Acetolactate pyruvate-lyase (carboxylating), EC 2.2.1.6
   2-Acetolactate + ThPP, Thiamine pyrophosphate <=> Pyruvate + 2-(alpha-Hydroxyethyl)thiamine diphosphate  (chloroplast)
   Genes: CSR1 [At3g48560]

20. (S)-2-Aceto-2-hydroxybutanoate pyruvate-lyase (carboxylating), EC 2.2.1.6
   H+ + 2-Oxobutanoate + 2-(alpha-Hydroxyethyl)thiamine diphosphate <=> ThPP, Thiamine pyrophosphate + (S)-2-Aceto-2-hydroxybutanoate  (chloroplast)
   Genes: CSR1 [At3g48560]

21. D-alanine:2-oxoglutarate aminotransferase, EC 2.6.1.21
   H+ + 2-Oxoglutarate + D-Alanine <=> Pyruvate + D-Glutamate  (chloroplast)
   Genes: ADCL [At5g57850]
   Note: Imported from aragem model, gpr from Uniprot

22. glutamate racemase, EC 5.1.1.3
   H+ + L-Glutamate <=> D-Glutamate  (chloroplast)
   Note: Evidence exists only for production of D-glutamate, so there must be some way to get rid of it

23. H/Na translocation
   H+ [cytosol] + Sodium [chloroplast] <=> H+ [chloroplast] + Sodium [cytosol]
   Genes: NHD1 [AT3G19490]

24. Pi/H translocation
   Orthophosphate [chloroplast] + H+ [cytosol] <=> H+ [chloroplast] + Orthophosphate [cytosol]
   Genes: PHT2;1 [AT3G26570] or PHT4;2 [AT2G38060] or ANTR2 [AT4G00370] or PHT4;5 [AT5G20380] or PHT4;3 [AT3G46980]

25. folate transporter
   5,6,7,8-Tetrahydrofolate [cytosol] <=> H+ [cytosol] + 5,6,7,8-Tetrahydrofolate [chloroplast]
   Genes: FOLT1 [AT5G66380] or AT2G32040

26. Cit/iCit translocator
   Citrate [mitochondrion] + Isocitrate [cytosol] <=> Isocitrate [mitochondrion] + Citrate [cytosol]

27. Pi/H translocation
   Orthophosphate [cytosol] + H+ [mitochondrion] <=> H+ [cytosol] + Orthophosphate [mitochondrion]
   Genes: PHT3;1 [AT5G14040] or PHT3;2 [AT3G48850]

28. mitochondrial uncoupling protein (proton translocating)
   H+ [mitochondrion] <=> H+ [cytosol]
   Genes: PUMP1 [AT3G54110] or UCP2 [AT5G58970] or AT5G19760

29. nicotinamide adenine dinucleotide carrier
   NAD+ [cytosol] + NADH [peroxisome] <=> NADH [cytosol] + NAD+ [peroxisome]
   Genes: PXN [AT2G39970]

30. succinate transport
   Succinate [cytosol] <=> Succinate [peroxisome]

31. isocitrate transport
   Isocitrate [cytosol] <=> Isocitrate [peroxisome]

32. isocitrate lyase, EC 4.1.3.1
   Isocitrate => Glyoxylate + Succinate  (peroxisome)
   Genes: ICL [AT3G21720]

33. Asp aminotransferase, EC 2.6.1.1
   Oxaloacetate + L-Alanine <=> Pyruvate + L-Aspartate  (peroxisome)
   Genes: ASP3 [AT5G11520]

34. Met adenosyltransferase, EC 2.5.1.6
   ATP + H2O + L-Methionine => H+ + Orthophosphate + Diphosphate + Adenosylmethionine  (cytosol)
   Genes: SAM1 [AT1G02500] or MAT3 [AT2G36880] or SAM-2 [AT4G01850] or MTO3 [AT3G17390]

35. NADH dehydrogenase, EC 1.6.5.9
   H+ + NADH + Ubiquinone => NAD+ + Ubiquinol  (mitochondrion)
   Genes: NDA1 [AT1G07180] or NDA2 [AT2G29990] or NDB1 [AT4G28220] or NDB2 [AT4G05020] or NDB3 [AT4G21490] or NDB4 [AT2G20800] or NDC1 [AT5G08740]

36. NADH dehydrogenase, EC 1.6.5.9
   H+ + Ubiquinone + NADPH => Ubiquinol + NADP+  (mitochondrion)
   Genes: NDA1 [AT1G07180] or NDA2 [AT2G29990] or NDB1 [AT4G28220] or NDB2 [AT4G05020] or NDB3 [AT4G21490] or NDB4 [AT2G20800] or NDC1 [AT5G08740]

37. glutathione:NAD+ oxidoreductase, EC 1.8.1.7
   NAD+ + 2 Glutathione <=> H+ + NADH + Glutathione disulfide  (chloroplast)
   Genes: GR [At3g54660]

38. GTP:pyruvate 2-O-phosphotransferase, EC 2.7.1.40
   H+ + Phosphoenolpyruvate + Guanosine diphosphate => Pyruvate + Guanosine triphosphate  (chloroplast)
   Genes: (PKp3 [At1g32440] and PKP-ALPHA [At3g22960]) or (PKP-ALPHA [At3g22960] and PKP-BETA1 [At5g52920])

39. 5,10-methylenetetrahydrofolate:NADP+ oxidoreductase, EC 1.5.1.5
   NADP+ + 5,10-Methylenetetrahydrofolate <=> NADPH + 5,10-Methenyltetrahydrofolate  (chloroplast)
   Genes: AT4G00600 [At4g00600] or EMB3127 [At4g00620]

40. 5,10-Methenyltetrahydrofolate 5-hydrolase (decyclizing), EC 3.5.4.9
   H2O + 5,10-Methenyltetrahydrofolate <=> H+ + 10-Formyltetrahydrofolate  (chloroplast)
   Genes: AT4G00600 [At4g00600] or EMB3127 [At4g00620]

41. rxn03005, EC 2.1.2.2
   H2O + 5,10-Methenyltetrahydrofolate + 5-phosphoribosylglycineamide => 2 H+ + 5,6,7,8-Tetrahydrofolate + 5-phosphoribosyl-formylglycinamide  (chloroplast)
   Genes: AT1G31220 [At1g31220]
   Note: Imported from aragem model, gpr from Uniprot

42. ATP:Sedoheptulose 7-phosphate 1-phosphotransferase, EC 2.7.1.11
   ATP + Sedoheptulose 7-phosphate => H+ + ADP + Sedoheptulose 1,7-bisphosphate  (chloroplast)
   Genes: PFK5 [At2g22480] or PFK4 [At5g61580]

43. beta-D-Glucose 6-phosphate ketol-isomerase, EC 5.3.1.9
   2 H+ + D-Glucose 6-phosphate <=> D-Fructose 6-phosphate  (chloroplast)
   Genes: PGI1 [At4g24620]

44. CTP:D-fructose-6-phosphate 1-phosphotransferase, EC 2.7.1.11
   H+ + Cytidine triphosphate + D-Fructose 6-phosphate => CDP + Fructose 1,6-bisphosphate  (chloroplast)
   Genes: PFK5 [At2g22480] or PFK4 [At5g61580]

45. CTP:pyruvate 2-O-phosphotransferase, EC 2.7.1.40
   H+ + Phosphoenolpyruvate + CDP => Pyruvate + Cytidine triphosphate  (chloroplast)
   Genes: (PKp3 [At1g32440] and PKP-ALPHA [At3g22960]) or (PKP-ALPHA [At3g22960] and PKP-BETA1 [At5g52920])

46. UTP:D-fructose-6-phosphate 1-phosphotransferase, EC 2.7.1.11
   H+ + Uridine triphosphate + D-Fructose 6-phosphate => Uridine diphosphate + Fructose 1,6-bisphosphate  (chloroplast)
   Genes: PFK5 [At2g22480] or PFK4 [At5g61580]

47. UTP:pyruvate 2-O-phosphotransferase, EC 2.7.1.40
   H+ + Phosphoenolpyruvate + Uridine diphosphate => Pyruvate + Uridine triphosphate  (chloroplast)
   Genes: (PKp3 [At1g32440] and PKP-ALPHA [At3g22960]) or (PKP-ALPHA [At3g22960] and PKP-BETA1 [At5g52920])

48. ITP:D-fructose-6-phosphate 1-phosphotransferase, EC 2.7.1.11
   ITP + D-Fructose 6-phosphate => IDP + Fructose 1,6-bisphosphate  (chloroplast)
   Genes: PFK5 [At2g22480] or PFK4 [At5g61580]

49. ITP:pyruvate 2-O-phosphotransferase, EC 2.7.1.40
   2 H+ + Phosphoenolpyruvate + IDP => Pyruvate + ITP  (chloroplast)
   Genes: (PKp3 [At1g32440] and PKP-ALPHA [At3g22960]) or (PKP-ALPHA [At3g22960] and PKP-BETA1 [At5g52920])

50. ITP:D-glucose 6-phosphotransferase, EC 2.7.1.1
   D-Glucose + ITP => IDP + D-Glucose 6-phosphate  (chloroplast)
   Genes: HXK3 [At1g47840]

51. L-glutamate:ferredoxin oxidoreductase (deaminating), EC 1.4.7.1
   2 H+ + 2-Oxoglutarate + Ammonia + 2 Reduced ferredoxin => H2O + L-Glutamate + 2 Oxidized ferredoxin  (chloroplast)
   Genes: GLU2 [At2g41220] or GLU1 [At5g04140] or GLT1 [At5g53460]

52. tRNA (N6-dimethylallyladenosine):sulfur-donor,S-adenosyl-L-methionine C2-methylthiotransferase, EC 2.8.4.3
   NADPH + 2 Adenosylmethionine + tRNA containing 6-isopentenyladenosine + Sulfur donor <=> H+ + L-Methionine + NADP+ + Adenosylhomocysteine + 5'-Deoxyadenosine + 2-Methylthio-N6-dimethylallyladenine in tRNA  (chloroplast)
   Genes: AT4G36390 [At4g36390]

53. R10646, EC 2.8.4.3
   NADPH + Adenosylmethionine + tRNA containing 6-isopentenyladenosine + Sulfur donor <=> L-Methionine + NADP+ + 5'-Deoxyadenosine + 2-Thio-N6-dimethylallyladenine in tRNA  (chloroplast)
   Genes: AT4G36390 [At4g36390]

54. R10647, EC 2.8.4.3
   Adenosylmethionine + 2-Thio-N6-dimethylallyladenine in tRNA <=> H+ + Adenosylhomocysteine + 2-Methylthio-N6-dimethylallyladenine in tRNA  (chloroplast)
   Genes: AT4G36390 [At4g36390]

55. adomet-dependent methyltransferase, EC 2.1.1.-
   Adenosylmethionine + Tetrahydropteroyltri-L-glutamate <=> H+ + Adenosylhomocysteine + 5-Methyltetrahydropteroyltri-L-glutamate  (chloroplast)
   Note: see doi.org/10.1074/jbc.M313250200

56. ATP:HCO3- phosphotransferase, EC 6.3.5.5
   2 H+ + ATP + Bicarbonate => ADP + Carboxyphosphate  (chloroplast)
   Genes: CARB [At1g29900] or CARA [At3g27740]

57. R10949, EC 6.3.5.5
   Ammonia + Carboxyphosphate => 3 H+ + Orthophosphate + Carbamate  (chloroplast)
   Genes: CARB [At1g29900] or CARA [At3g27740]

58. L-histidinol:NAD+ oxidoreductase, EC 1.1.1.23
   H2O + 2 NAD+ + L-histidinol => 2 H+ + L-Histidine + 2 NADH  (chloroplast)
   Genes: HDH [At5g63890]
   Note: Imported from aragem model, gpr from Uniprot

59. dGTP:pyruvate 2-O-phosphotransferase, EC 2.7.1.40
   2 H+ + Phosphoenolpyruvate + dGDP => Pyruvate + dGTP  (chloroplast)
   Genes: (PKp3 [At1g32440] and PKP-ALPHA [At3g22960]) or (PKP-ALPHA [At3g22960] and PKP-BETA1 [At5g52920])

60. ATP:adenylylsulfate 3'-phosphotransferase, EC 2.7.1.25
   H+ + ATP + Adenylyl selenate => ADP + 3'-Phosphoadenylyl selenate  (chloroplast)
   Genes: APK [At2g14750] or AKN2 [At4g39940] or APK4 [At5g67520]
   Note: Imported from aragem model, gpr from Uniprot

61. rxn11637
   NADPH + 3'-Phosphoadenylyl selenate => 5 H+ + NADP+ + Selenite + Adenosine 3',5'-bisphosphate  (chloroplast)
   Note: Evidence and GPR from Uniprot or BRENDA

62. adenosine-3',5'-bisphosphate 3'-phosphohydrolase, EC 3.1.3.7, 3.1.3.97
   H2O + Adenosine 3',5'-bisphosphate => Orthophosphate + Adenosine 5-phosphate  (chloroplast)
   Note: Imported from aragem model, gpr from Uniprot

63. AMP,sulfite:thioredoxin-disulfide oxidoreductase (adenosine-5'-phosphosulfate-forming), EC 1.8.4.10
   2 H+ + Adenosine 5-phosphate + Sulfite + Thioredoxin disulfide => Adenosine 5-phosphosulfate + Thioredoxin  (chloroplast)
   Note: Evidence and GPR from Uniprot or BRENDA

64. O3-acetyl-L-serine:thiosulfate 2-amino-2-carboxyethyltransferase (reducing, L-cysteine-forming);, EC 2.5.1.47
   O-Acetyl-L-serine + Thiosulfate + Thioredoxin <=> 2 H+ + Acetate + L-Cysteine + Sulfite + Thioredoxin disulfide  (chloroplast)
   Genes: OASB [At2g43750]

65. NADPH:oxidized-thioredoxin oxidoreductase, EC 1.8.1.9
   H+ + NADPH + Thioredoxin disulfide => NADP+ + Thioredoxin  (chloroplast)
   Genes: NTRC [At2g41680]

66. R12690, EC 2.8.1.2
   [Protein]-S-sulfanyl-L-cysteine + Thioredoxin => H+ + Hydrogen sulfide + [Protein]-L-cysteine + Thioredoxin disulfide  (chloroplast)
   Note: Evidence and GPR from Uniprot or BRENDA

67. ferredoxin:thioredoxin disulfide oxidoreductase, EC 1.8.7.2
   2 H+ + 2 Reduced ferredoxin + Thioredoxin disulfide => 2 Oxidized ferredoxin + Thioredoxin  (chloroplast)
   Genes: AT2G04700 [At2g04700]

68. L-cysteine:sulfur-acceptor sulfurtransferase, EC 2.8.1.7
   L-Cysteine + [Protein]-L-cysteine <=> L-Alanine + [Protein]-S-sulfanyl-L-cysteine  (chloroplast)
   Genes: CPNIFS [At1g08490]

69. [enzyme]-S-sulfanylcysteine:sulfur-acceptor sulfurtransferase, EC 2.8.1.7
   [Enzyme]-S-sulfanylcysteine + [Protein]-L-cysteine <=> [Enzyme]-cysteine + [Protein]-S-sulfanyl-L-cysteine  (chloroplast)
   Genes: CPNIFS [At1g08490]

70. R12689, EC 2.8.1.2
   Mercaptopyruvate + [Protein]-L-cysteine => H+ + Pyruvate + [Protein]-S-sulfanyl-L-cysteine  (chloroplast)
   Note: Evidence and GPR from Uniprot or BRENDA

71. geranylgeranyl-diphosphate:geranylgeranyl-diphosphate geranylgeranyltransferase, EC 2.5.1.32
   2 Geranylgeranyl_diphosphate => 2 Diphosphate, Pyrophosphate + all-trans-Phytoene  (chloroplast)
   Genes: PSY [At5g17230]
   Note: Imported from aragem model, gpr from Uniprot

72. rxn12008, EC 2.5.1.-
   Diphosphate, Pyrophosphate + all-trans-Octaprenyl diphosphate => [PR0101] Isopentenyl_diphosphate + all-trans-Heptaprenyl diphosphate  (chloroplast)
   Genes: TH1 [At1g22940] or SPS1 [At1g78510] or AT2G18620 [At2g18620] or AT3G14510 [At3g14510] or AT3G14530 [At3g14530] or GGPS3 [At3g14550] or AT3G29430 [At3g29430] or AT3G32040 [At3g32040] or GGPS1 [At4g36810]
   Note: Imported from aragem model, gpr from Uniprot

73. (E)-octaprenyl-diphosphate:isopentenyl-diphosphate octaprenyltranstransferase, EC 2.5.1.-
   [PR0101] Isopentenyl_diphosphate + all-trans-Octaprenyl diphosphate => Diphosphate, Pyrophosphate + all-trans-Nonaprenyl diphosphate  (chloroplast)
   Genes: TH1 [At1g22940] or SPS1 [At1g78510] or AT2G18620 [At2g18620] or AT3G14510 [At3g14510] or AT3G14530 [At3g14530] or GGPS3 [At3g14550] or AT3G29430 [At3g29430] or AT3G32040 [At3g32040] or GGPS1 [At4g36810]
   Note: Imported from aragem model, gpr from Uniprot

74. R12638, EC 2.5.1.142, 2.5.1.92
   [PR0101] Isopentenyl_diphosphate + Neryl diphosphate <=> Diphosphate, Pyrophosphate + 2-cis,6-cis-Farnesyl diphosphate  (chloroplast)

75. R12639, EC 2.5.1.142
   [PR0101] Isopentenyl_diphosphate + 2-cis,6-cis-Farnesyl diphosphate <=> Diphosphate, Pyrophosphate + Nerylneryl diphosphate  (chloroplast)

76. PPTT, EC 2.5.1.-
   [PR0101] Isopentenyl_diphosphate + all-trans-Pentaprenyl diphosphate => Diphosphate, Pyrophosphate + all-trans-Hexaprenyl diphosphate  (chloroplast)
   Genes: TH1 [At1g22940] or SPS1 [At1g78510] or AT2G18620 [At2g18620] or AT3G14510 [At3g14510] or AT3G14530 [At3g14530] or GGPS3 [At3g14550] or AT3G29430 [At3g29430] or AT3G32040 [At3g32040] or GGPS1 [At4g36810]
   Note: Imported from aragem model, gpr from Uniprot

77. trans-hexaprenyltranstransferase, EC 2.5.1.-
   [PR0101] Isopentenyl_diphosphate + all-trans-Hexaprenyl diphosphate => Diphosphate, Pyrophosphate + all-trans-Heptaprenyl diphosphate  (chloroplast)
   Genes: TH1 [At1g22940] or SPS1 [At1g78510] or AT2G18620 [At2g18620] or AT3G14510 [At3g14510] or AT3G14530 [At3g14530] or GGPS3 [At3g14550] or AT3G29430 [At3g29430] or AT3G32040 [At3g32040] or GGPS1 [At4g36810]
   Note: Imported from aragem model, gpr from Uniprot

78. (E)-heptaprenyl-diphosphate:isopentenyl-diphosphate heptaprenyltranstransferase
   [PR0101] Isopentenyl_diphosphate + all-trans-Heptaprenyl diphosphate => Diphosphate, Pyrophosphate + all-trans-Octaprenyl diphosphate  (chloroplast)
   Genes: TH1 [At1g22940] or SPS1 [At1g78510] or AT2G18620 [At2g18620] or AT3G14510 [At3g14510] or AT3G14530 [At3g14530] or GGPS3 [At3g14550] or AT3G29430 [At3g29430] or AT3G32040 [At3g32040] or GGPS1 [At4g36810]

79. dimethylallyl-diphosphate:isopentenyl-diphosphate dimethylallylcistransferase, EC 2.5.1.142, 2.5.1.28, 2.5.1.92
   3 H+ + [PR0101] Isopentenyl_diphosphate + Dimethylallyl_diphosphate => Diphosphate, Pyrophosphate + Neryl diphosphate  (chloroplast)
   Note: Evidence and GPR from Uniprot or BRENDA

80. sucrose alpha-glucohydrolase, EC 3.2.1.20, 3.2.1.26, 3.2.1.48
   H2O + Sucrose => alpha-D-Glucose + D-Fructose  (chloroplast)
   Genes: INV-E [At5g22510]
   Note: Imported from aragem model, gpr from Uniprot

81. ADP-glucose:D-fructose 2-alpha-D-glucosyltransferase, EC 2.4.1.13
   H+ + ADP + Sucrose <=> ADP-Glucose + D-Fructose  (chloroplast)
   Genes: SUS2 [At5g49190]
   Note: Evidence and GPR from Uniprot or BRENDA

82. violaxanthin:ascorbate oxidoreductase, EC 1.23.5.1
   2 Ascorbate + Violaxanthin => 2 H2O + 2 Dehydroascorbate + Zeaxanthin  (chloroplast)
   Genes: NPQ1 [At1g08550]
   Note: Imported from aragem model, gpr from Uniprot

83. R11227, EC 1.14.15.17
   2 H+ + O2 + 2 Reduced ferredoxin + Pheophorbide a => H2O + 2 Oxidized ferredoxin + Epoxypheophorbide a  (chloroplast)
   Genes: ACD1 [At3g44880]
   Note: Imported from aragem model, gpr from Uniprot

84. magnesium-protoporphyrin-IX 13-monomethyl ester,NADPH:oxygen oxidoreductase (hydroxylating), EC 1.14.13.81
   2 H+ + 3 O2 + 3 NADPH + Magnesium protoporphyrin monomethyl ester => 5 H2O + 3 NADP+ + Divinylprotochlorophyllide  (chloroplast)
   Genes: CRD1 [At3g56940]
   Note: Imported from aragem model, gpr from Uniprot

85. Fe2+:NAD+ oxidoreductase;, EC 1.16.1.7
   NADH + 2 Fe3+ => H+ + NAD+ + 2 Fe2+  (chloroplast)
   Genes: FRO7 [At5g49740]
   Note: Imported from aragem model, gpr from Uniprot

86. R07510, EC 1.14.99.-
   2 Plastoquinone-9 + 15-cis-Phytoene => 2 Plastoquinol-9 + 9,9'-dicis-zeta-Carotene  (chloroplast)
   Genes: CCD1 [At3g63520] or NCED4 [At4g19170]
   Note: Imported from aragem model, gpr from Uniprot; Modified to account for stoichiometry; Mechanism unknown

87. formate:NADP+ oxidoreductase, EC 1.17.1.10
   NADP+ + Formate <=> CO2 + NADPH  (chloroplast)
   Note: Evidence and GPR from Uniprot or BRENDA

88. D-alanine:oxygen oxidoreductase (deaminating), EC 1.4.3.19, 1.4.3.3
   H2O + O2 + D-Alanine => Pyruvate + Ammonia + Hydrogen peroxide  (chloroplast)
   Note: Evidence and GPR from Uniprot or BRENDA

89. valine:(S)-3-methyl-2-oxopentanoate aminotransferase, EC 2.6.1.32
   L-Valine + (S)-3-Methyl-2-oxopentanoic acid => H+ + L-Isoleucine + 3-Methyl-2-oxobutanoate  (chloroplast)
   Note: Evidence and GPR from Uniprot or BRENDA

90. L-glutamine:phenylpyruvate aminotransferase, EC 2.6.1.64
   H+ + L-Glutamine + Phenylpyruvate <=> L-Phenylalanine + 2-Oxoglutaramate  (chloroplast)
   Note: Evidence and GPR from Uniprot or BRENDA

91. ADP:D-ribose-5-phosphate adenylyltransferase, EC 2.7.7.35
   3 H+ + ADP + D-Ribose 5-phosphate => Orthophosphate + ADP-ribose  (chloroplast)
   Note: Evidence and GPR from Uniprot or BRENDA

92. 2-acetolactate methylmutase, EC 5.4.99.3
   2-Acetolactate => 3-Hydroxy-3-methyl-2-oxobutanoic acid  (chloroplast)
   Note: Evidence and GPR from Uniprot or BRENDA

93. FADH2:NAD+ oxidoreductase, EC 1.5.1.36, 1.5.1.37, 1.5.1.45
   NAD+ + FADH2 <=> H+ + NADH + FAD; Flavin adenine dinucleotide  (chloroplast)
   Note: Added for modeling purpose. Some way of activating FAD must be present

94. spontaneous NADPH damaging; MNXR159750
   H2O + NADPH => (6S)-6beta-Hydroxy-1,4,5,6-tetrahydronicotinamide-adenine dinucleotide phosphate  (chloroplast)

95. spontaneous NADH damaging; MNXR117736
   H2O + 2 H+ + NADH => (6S)-6beta-Hydroxy-1,4,5,6-tetrahydronicotinamide-adenine dinucleotide  (chloroplast)

96. guanosine 3'-diphosphate 5'-triphosphate 5'-phosphohydrolase, EC 3.6.1.11, 3.6.1.40
   H2O + Guanosine 3'-diphosphate 5'-triphosphate <=> H+ + Orthophosphate + Guanosine 3',5'-bis(diphosphate)  (chloroplast)
   Note: GPR unknown but connects pppGpp and ppGpp, and for both there is evidence in the chloroplast

97. DHOase [m]
   CAs => H2O + Dihydroorotate  (mitochondrion)
   Genes: PYR4 [AT4G22930]

98. dATP:pyruvate 2-O-phosphotransferase, EC 2.7.1.40
   H+ + Phosphoenolpyruvate + dADP => Pyruvate + dATP  (chloroplast)
   Genes: (PKp3 [At1g32440] and PKP-ALPHA [At3g22960]) or (PKP-ALPHA [At3g22960] and PKP-BETA1 [At5g52920])

99. dATP:D-glucose 6-phosphotransferase, EC 2.7.1.1
   H+ + D-Glucose + dATP => D-Glucose 6-phosphate + dADP  (chloroplast)
   Genes: HXK3 [At1g47840]

100. cyanoglycoside glucohydrolase, EC 3.2.1.21
   H2O + Cyanoglycoside => D-Glucose + Cyanohydrin  (chloroplast)
   Note: Imported from aragem model, gpr from Uniprot

101. UDPglucose:(S)-4-hydroxymandelonitrile beta-D-glucosyltransferase, EC 2.4.1.178, 2.4.1.63, 2.4.1.85
   UDP-Glucose + Cyanohydrin => H+ + Uridine diphosphate + Cyanoglycoside  (chloroplast)
   Note: Imported from aragem model, gpr from Uniprot

102. NADH:quinone oxidoreductase, EC 1.6.5.2, 1.6.5.9
   H+ + NADH + Quinone => NAD+ + Hydroquinone  (chloroplast)
   Note: Evidence and GPR from Uniprot or BRENDA

103. Alternative NAD(P)H-ubiquinone oxidoreductase
   O2 + 2 Hydroquinone => 2 H2O + 2 Quinone  (chloroplast)
   Genes: IM [At4g22260]

104. NADPH:quinone oxidoreductase, EC 1.6.5.10, 1.6.5.2
   H+ + NADPH + Quinone => NADP+ + Hydroquinone  (chloroplast)
   Note: Evidence and GPR from Uniprot or BRENDA